Path2Models BMID000000140378: Glycine, serine and threonine metabolism
Organism: Rhizobium leguminosarum bv. trifolii (strain WSM2304)
48 reactions and 106 genes.
The model assigns no subsystems; reactions are grouped by the KEGG pathway of their KEGG reaction, so a group may be only a fragment of its pathway. Arrows are two-way because the pipeline did not curate directions.

- H2O + ectoine zwitterion ⇌ N(4)-acetyl-L-2,4-diaminobutyric acid zwitterion in the intracellular. Ectoine hydro-lyase (EC 4.2.1.108), encoded by Rleg2_0578 or MetaCyc_GJB3_585_MONOMER.
- H(+) + CoA + N(4)-acetyl-L-2,4-diaminobutyric acid zwitterion ⇌ acetyl-CoA(4-) + L-2,4-diazaniumylbutyrate in the intracellular. L-2,4-diaminobutyrate acetyltransferase (EC 2.3.1.178), no gene assigned.
- H2O + N-alpha-Acetyl-L-2,4-diaminobutyrate ⇌ acetate + L-2,4-diazaniumylbutyrate in the intracellular. N2-acetyl-L-2,4-diaminobutanoate amidohydrolase (EC 3.5.1.-), encoded by Rleg2_5522.
- 2-oxoglutarate + L-2,4-diazaniumylbutyrate ⇌ L-aspartate 4-semialdehyde + L-glutamate in the intracellular. L-2,4-diaminobutyrate:2-oxoglutarate 4-aminotransferase (EC 2.6.1.-, 2.6.1.76), encoded by Rleg2_5499 or MetaCyc_GJB3_4088_MONOMER.
- H(+) + 4-phosphonato-L-aspartic acid(2-) + NADPH ⇌ L-aspartate 4-semialdehyde + NADP(+) + phosphate in the intracellular. L-Aspartate-4-semialdehyde:NADP+ oxidoreductase (phosphorylating) (EC 1.2.1.11), encoded by Rleg2_3908 or MetaCyc_GJB3_3964_MONOMER.
- H(+) + NADH(2-) + L-aspartate 4-semialdehyde ⇌ L-homoserine zwitterion + NAD(+) in the intracellular. L-Homoserine:NAD+ oxidoreductase (EC 1.1.1.3), encoded by Rleg2_1545 or Rleg2_5063.
- H(+) + O-phosphonato-L-homoserine(2-) + ADP ⇌ ATP + L-homoserine zwitterion in the intracellular. ATP:L-homoserine O-phosphotransferase (EC 2.7.1.39), encoded by Rleg2_0612 or MetaCyc_GJB3_619_MONOMER.
- H(+) + L-aspartate 4-semialdehyde + NADPH ⇌ L-homoserine zwitterion + NADP(+) in the intracellular. L-homoserine:NADP+ oxidoreductase (EC 1.1.1.3), encoded by Rleg2_1545 or Rleg2_5063 or MetaCyc_GJB3_1567_MONOMER or MetaCyc_GJB3_5130_MONOMER.
- H2O + betaine aldehyde + NADP(+) ⇌ 2 H(+) + betaine + NADPH in the intracellular. p-Cumic alcohol:NADP+ oxidoreductase (EC 1.2.1.8), encoded by Rleg2_0777.
- H2O + betaine aldehyde + NAD(+) ⇌ 2 H(+) + NADH(2-) + betaine in the intracellular. p-cumic alcohol:NAD+ oxidoreductase (EC 1.2.1.3, 1.2.1.8), encoded by Rleg2_0777 or MetaCyc_GJB3_786_MONOMER.
- homocysteine zwitterion + betaine ⇌ N,N-dimethylglycine zwitterion + L-methionine zwitterion in the intracellular. Trimethylaminoacetate:L-homosysteine S-methyltransferase (EC 2.1.1.5), encoded by Rleg2_2651.
- H2O + Electron-transferring flavoprotein + N,N-dimethylglycine zwitterion ⇌ a reduced electron-transfer flavoprotein + sarcosine + formaldehyde in the intracellular. N,N-dimethylglycine:electron-transfer flavoprotein oxidoreductase (demethylating) (EC 1.5.8.4), encoded by Rleg2_3310.
- H2O + Electron-transferring flavoprotein + sarcosine ⇌ a reduced electron-transfer flavoprotein + glycine + formaldehyde in the intracellular. sarcosine:electron-transfer flavoprotein oxidoreductase (demethylating) (EC 1.5.8.3), encoded by Rleg2_2604 or Rleg2_2605 or Rleg2_3355 or Rleg2_3356 or Rleg2_3357 or Rleg2_3358 or Rleg2_5632 or Rleg2_5633 or Rleg2_5634 or Rleg2_5635 or Rleg2_6294.
- H2O + sarcosine + dioxygen ⇌ hydrogen peroxide + glycine + formaldehyde in the intracellular. sarcosine:oxygen oxidoreductase (demethylating) (EC 1.5.3.1), encoded by Rleg2_2604 or Rleg2_2605 or Rleg2_3355 or Rleg2_3356 or Rleg2_3357 or Rleg2_3358 or Rleg2_5632 or Rleg2_5633 or Rleg2_5634 or Rleg2_5635 or Rleg2_6294 or MetaCyc_GJB3_5699_MONOMER or MetaCyc_GJB3_5700_MONOMER or MetaCyc_GJB3_5701_MONOMER or MetaCyc_GJB3_5702_MONOMER or MetaCyc_GJB3_3401_MONOMER or MetaCyc_GJB3_3402_MONOMER or MetaCyc_GJB3_3403_MONOMER or MetaCyc_GJB3_3404_MONOMER.
- glycine + acetaldehyde ⇌ L-allothreonine zwitterion in the intracellular. L-Allothreonine acetaldehyde-lyase (EC 4.1.2.48, 4.1.2.49, 4.1.2.5), encoded by Rleg2_3318.
- (6R)-5,10-methylenetetrahydrofolate + H2O + glycine ⇌ L-serine + (6S)-5,6,7,8-tetrahydrofolate in the intracellular. 5,10-Methylenetetrahydrofolate:glycine hydroxymethyltransferase (EC 2.1.2.1), encoded by Rleg2_1177 or Rleg2_1889 or Rleg2_5644 or Rleg2_5656 or MetaCyc_GJB3_1188_MONOMER or MetaCyc_GJB3_1653_MONOMER.
- H2O + O-phospho-L-serine ⇌ L-serine + phosphate in the intracellular. O-phospho-L-serine phosphohydrolase (EC 3.1.3.2, 3.1.3.26, 3.1.3.3, 3.1.3.8), encoded by Rleg2_2538 or MetaCyc_GJB3_2572_MONOMER.
- NH4(+) + pyruvate ⇌ L-serine in the intracellular. L-serine ammonia-lyase (EC 4.2.1.13, 4.3.1.15, 4.3.1.17, 4.3.1.19), encoded by Rleg2_1862 or Rleg2_1421 or Rleg2_3282 or Rleg2_4417 or Rleg2_5519 or MetaCyc_GJB3_1892_MONOMER.
- H(+) + CMP + 3-sn-phosphatidyl-L-serine ⇌ a CDP-diacylglycerol + L-serine in the intracellular. CDP-diacylglycerol:L-serine 3-phosphatidyltransferase (EC 2.7.8.8), encoded by Rleg2_1021 or MetaCyc_GJB3_1031_MONOMER.
- H2O + D-glyceraldehyde 3-phosphate + L-tryptophan zwitterion ⇌ L-serine + (1S,2R)-1-C-(indol-3-yl)glycerol 3-phosphate(2-) in the intracellular. L-serine hydro-lyase [adding 1-C-(indol-3-yl)glycerol 3-phosphate; L-tryptophan and glyceraldehyde-3-phosphate-forming] (EC 4.2.1.20), encoded by Rleg2_3954 or Rleg2_3955 or MetaCyc_GJB3_4010_MONOMER or MetaCyc_GJB3_4011_MONOMER.
- L-serine + glyoxylate ⇌ glycine + 3-hydroxypyruvate in the intracellular. L-Serine:glyoxylate aminotransferase (EC 2.6.1.45), encoded by Rleg2_1177.
- glycine + acetaldehyde ⇌ L-threonine zwitterion in the intracellular. L-threonine acetaldehyde-lyase (glycine-forming) (EC 4.1.2.48, 4.1.2.5), encoded by Rleg2_3318 or MetaCyc_GJB3_3363_MONOMER.
- NH4(+) + 2-oxobutanoate ⇌ L-threonine zwitterion in the intracellular. L-threonine ammonia-lyase (2-oxobutanoate-forming) (EC 4.3.1.19), encoded by Rleg2_1421 or Rleg2_3282 or Rleg2_4417 or Rleg2_5519 or MetaCyc_GJB3_5586_MONOMER or MetaCyc_GJB3_1440_MONOMER.
- O-phosphonato-L-homoserine(2-) + H2O ⇌ L-threonine zwitterion + phosphate in the intracellular. O-phospho-L-homoserine phosphate-lyase (adding water;L-threonine-forming) (EC 4.2.3.1, 4.2.99.2), encoded by Rleg2_0635 or MetaCyc_GJB3_642_MONOMER.
- 2 H(+) + NADH(2-) + L-2-amino-3-oxobutanoate ⇌ L-threonine zwitterion + NAD(+) in the intracellular. L-threonine:NAD+ oxidoreductase (EC 1.1.1.103), encoded by Rleg2_2700 or MetaCyc_GJB3_2736_MONOMER.
- H(+) + NADH(2-) + 3-phospho-hydroxypyruvate ⇌ 3-phospho-D-glycerate + NAD(+) in the intracellular. 3-Phospho-D-glycerate:NAD+ 2-oxidoreductase (EC 1.1.1.95), encoded by Rleg2_3192 or Rleg2_5216 or MetaCyc_GJB3_5283_MONOMER or MetaCyc_GJB3_3236_MONOMER.
- 3-phospho-D-glycerate ⇌ 2-phospho-D-glycerate in the intracellular. 2-Phospho-D-glycerate 2,3-phosphomutase (EC 5.4.2.1, 5.4.2.4), encoded by Rleg2_0541 or Rleg2_0590 or Rleg2_1988 or Rleg2_4126 or MetaCyc_GJB3_548_MONOMER or MetaCyc_GJB3_597_MONOMER or MetaCyc_GJB3_2019_MONOMER or MetaCyc_GJB3_3218_MONOMER or MetaCyc_GJB3_4190_MONOMER or MetaCyc_GJB3_4392_MONOMER.
- H(+) + 2-phospho-D-glycerate + ADP ⇌ D-glycerate + ATP in the intracellular. ATP:(R)-glycerate 2-phosphotransferase (EC 2.7.1.165, 2.7.1.31), encoded by MetaCyc_GJB3_1480_MONOMER.
- H(+) + NADH(2-) + 3-hydroxypyruvate ⇌ D-glycerate + NAD(+) in the intracellular. D-Glycerate:NAD+ 2-oxidoreductase (EC 1.1.1.26, 1.1.1.29, 1.1.1.79, 1.1.1.81), encoded by Rleg2_1461 or Rleg2_4136 or Rleg2_4424 or Rleg2_4089.
- H(+) + 3-hydroxypyruvate + NADPH ⇌ D-glycerate + NADP(+) in the intracellular. D-Glycerate:NADP+ 2-oxidoreductase (EC 1.1.1.79, 1.1.1.81, 1.1.1.92), encoded by Rleg2_1461 or Rleg2_4136 or Rleg2_4424 or Rleg2_4089 or MetaCyc_GJB3_1480_MONOMER.
- H(+) + betaine aldehyde + NADPH ⇌ NADP(+) + choline in the intracellular. R08558 (EC 1.1.1.-, 1.1.1.1), encoded by Rleg2_0776 or Rleg2_4610.
- choline + an oxidized electron acceptor ⇌ AH2 + betaine aldehyde in the intracellular. choline:acceptor 1-oxidoreductase (EC 1.1.99.1), encoded by Rleg2_0776 or Rleg2_4610 or MetaCyc_GJB3_785_MONOMER.
- H(+) + NADH(2-) + betaine aldehyde ⇌ NAD(+) + choline in the intracellular. R08557 (EC 1.1.1.-, 1.1.1.1, 1.1.99.1), encoded by Rleg2_0776 or Rleg2_4610 or MetaCyc_GJB3_785_MONOMER.
- H(+) + NADH(2-) + lipoylprotein ⇌ dihydrolipoylprotein + NAD(+) in the intracellular. dihydrolipoylprotein:NAD+ oxidoreductase (EC 1.8.1.4), encoded by Rleg2_1608 or Rleg2_3674 or Rleg2_4388.
- NH4(+) + dihydrolipoylprotein + (6R)-5,10-methylenetetrahydrofolate ⇌ (6S)-5,6,7,8-tetrahydrofolate + S(8)-aminomethyldihydrolipoylprotein in the intracellular. S-aminomethyldihydrolipoylprotein:(6S)-tetrahydrofolate aminomethyltransferase (ammonia-forming) (EC 2.1.2.10), encoded by Rleg2_1889 or Rleg2_5644 or Rleg2_5656 or Rleg2_1177.
- CO(2) + S(8)-aminomethyldihydrolipoylprotein ⇌ glycine + lipoylprotein in the intracellular. glycine:lipoylprotein oxidoreductase (decarboxylating and acceptor-aminomethylating) (EC 1.4.4.2), encoded by Rleg2_1891.
- H(+) + CoA + L-2-amino-3-oxobutanoate ⇌ acetyl-CoA(4-) + glycine in the intracellular. Acetyl-CoA:glycine C-acetyltransferase (EC 2.3.1.29, 2.3.1.37), encoded by Rleg2_2701 or MetaCyc_GJB3_2737_MONOMER.
- H(+) + glycine + succinyl-CoA(5-) ⇌ CoA + CO(2) + 5-aminolevulinate in the intracellular. succinyl-CoA:glycine C-succinyltransferase (decarboxylating) (EC 2.3.1.37), encoded by Rleg2_3624.
- H2O + glycine + dioxygen ⇌ NH4(+) + hydrogen peroxide + glyoxylate in the intracellular. glycine:oxygen oxidoreductase (deaminating) (EC 1.4.3.19, 1.4.3.3), encoded by MetaCyc_GJB3_6464_MONOMER.
- NH4(+) + pyruvate ⇌ D-serine zwitterion in the intracellular. D-serine ammonia-lyase (EC 4.3.1.18), encoded by Rleg2_1621 or MetaCyc_GJB3_1648_MONOMER.
- NH4(+) + hydrogen peroxide + methylglyoxal ⇌ ammonioacetone + H2O + dioxygen in the intracellular. aminoacetone:oxygen oxidoreductase(deaminating) (EC 1.4.3.21, 1.4.3.4), encoded by Rleg2_5659.
- H2O + L-cystathionine dizwitterion ⇌ NH4(+) + 2-oxobutanoate + L-cysteine zwitterion in the intracellular. L-cystathionine cysteine-lyase (deaminating; 2-oxobutanoate-forming) (EC 4.4.1.1), encoded by MetaCyc_GJB3_5133_MONOMER.
- H2O + L-aspartate 4-semialdehyde + NAD(+) ⇌ H(+) + H(+) + NADH(2-) + L-aspartate(1-) in the intracellular. L-Aspartate-4-semialdehyde:NAD+ oxidoreductase (EC 1.2.1.-), encoded by Rleg2_5500.
- ATP + L-aspartate(1-) ⇌ 4-phosphonato-L-aspartic acid(2-) + ADP in the intracellular. ATP:L-aspartate 4-phosphotransferase (EC 2.7.2.4), encoded by Rleg2_3526 or MetaCyc_GJB3_3578_MONOMER.
- H2O + L-cystathionine dizwitterion ⇌ homocysteine zwitterion + L-serine in the intracellular. L-serine hydro-lyase (adding homocysteine; L-cystathionine-forming) (EC 4.2.1.22), encoded by MetaCyc_GJB3_1457_MONOMER or MetaCyc_GJB3_4406_MONOMER.
- H2O + creatine zwitterion ⇌ urea + sarcosine in the intracellular. Creatine amidinohydrolase (EC 3.5.3.3), no gene assigned.
- 2-oxoglutarate + O-phospho-L-serine ⇌ 3-phospho-hydroxypyruvate + L-glutamate in the intracellular. 3-Phosphoserine:2-oxoglutarate aminotransferase (EC 2.6.1.52), encoded by Rleg2_3193 or MetaCyc_GJB3_3237_MONOMER.
- H2O + ectoine zwitterion ⇌ N-alpha-Acetyl-L-2,4-diaminobutyrate in the intracellular. R09800 (EC 4.2.1.108), encoded by Rleg2_5521.

Genes: Rleg2_0541, Rleg2_0590, Rleg2_1988, Rleg2_4126, MetaCyc_GJB3_548_MONOMER, MetaCyc_GJB3_597_MONOMER, MetaCyc_GJB3_2019_MONOMER, MetaCyc_GJB3_3218_MONOMER, MetaCyc_GJB3_4190_MONOMER, MetaCyc_GJB3_4392_MONOMER, Rleg2_0578, MetaCyc_GJB3_585_MONOMER, Rleg2_0776, Rleg2_4610, MetaCyc_GJB3_785_MONOMER, Rleg2_0777, MetaCyc_GJB3_786_MONOMER, Rleg2_3192, Rleg2_5216, MetaCyc_GJB3_5283_MONOMER, MetaCyc_GJB3_3236_MONOMER, Rleg2_3310, Rleg2_3318, Rleg2_3526, MetaCyc_GJB3_3578_MONOMER, Rleg2_3193, MetaCyc_GJB3_3237_MONOMER, Rleg2_2604, Rleg2_2605, Rleg2_3355, Rleg2_3356, Rleg2_3357, Rleg2_3358, Rleg2_5632, Rleg2_5633, Rleg2_5634, Rleg2_5635, Rleg2_6294, MetaCyc_GJB3_5699_MONOMER, MetaCyc_GJB3_5700_MONOMER, MetaCyc_GJB3_5701_MONOMER, MetaCyc_GJB3_5702_MONOMER, MetaCyc_GJB3_3401_MONOMER, MetaCyc_GJB3_3402_MONOMER, MetaCyc_GJB3_3403_MONOMER, MetaCyc_GJB3_3404_MONOMER, Rleg2_2538, MetaCyc_GJB3_2572_MONOMER, Rleg2_1177, Rleg2_1889, Rleg2_5644, Rleg2_5656, MetaCyc_GJB3_1188_MONOMER, MetaCyc_GJB3_1653_MONOMER, Rleg2_1421, Rleg2_3282, Rleg2_4417, Rleg2_5519, MetaCyc_GJB3_5586_MONOMER, MetaCyc_GJB3_1440_MONOMER, MetaCyc_GJB3_3363_MONOMER, Rleg2_0635, MetaCyc_GJB3_642_MONOMER, Rleg2_2700, MetaCyc_GJB3_2736_MONOMER, Rleg2_2701, MetaCyc_GJB3_2737_MONOMER, Rleg2_3908, MetaCyc_GJB3_3964_MONOMER, Rleg2_1862, MetaCyc_GJB3_1892_MONOMER, Rleg2_0612, MetaCyc_GJB3_619_MONOMER, Rleg2_1891, Rleg2_3624, Rleg2_1545, Rleg2_5063, MetaCyc_GJB3_1567_MONOMER, MetaCyc_GJB3_5130_MONOMER, Rleg2_1621, MetaCyc_GJB3_1648_MONOMER, Rleg2_5659, Rleg2_1461, Rleg2_4136, Rleg2_4424, Rleg2_4089, MetaCyc_GJB3_1480_MONOMER, Rleg2_1608, Rleg2_3674, Rleg2_4388, Rleg2_1021, MetaCyc_GJB3_1031_MONOMER, Rleg2_3954, Rleg2_3955, MetaCyc_GJB3_4010_MONOMER, MetaCyc_GJB3_4011_MONOMER, Rleg2_5521, Rleg2_5522, Rleg2_5499, MetaCyc_GJB3_4088_MONOMER, Rleg2_5500, Rleg2_2651, MetaCyc_GJB3_6464_MONOMER, MetaCyc_GJB3_1457_MONOMER, MetaCyc_GJB3_4406_MONOMER, MetaCyc_GJB3_5133_MONOMER